Fructose and mannose metabolism in Phocaeicola plebeius CAG:211
Subsystem of 1263052.0 (lanl/friendlyNets), a genome-scale metabolic model of Phocaeicola plebeius CAG:211. It holds 13 reactions and 11 genes.
The model file names no subsystems; reactions are grouped by the subsystem or pathway that their identifiers have in BiGG, VMH, KEGG or MetaCyc, so a group may be only a fragment of its pathway.

reaction | equation | compartment | EC | gene rule | PMID
L-Fuculose-1-phosphate lactaldehyde-lyase | L-Fuculose1-phosphate <=> L-Lactaldehyde + Glycerone-phosphate | cytosol | 4.1.2.17 | CCZ87771.1 | -
D-Fructose 1-phosphate D-glyceraldehyde-3-phosphate-lyase | D-fructose-1-phosphate <=> D-Glyceraldehyde + Glycerone-phosphate | cytosol | 4.1.2.13 | CCZ87631.1 | -
L-Rhamnulose-1-phosphate lactaldehyde-lyase | L-Rhamnulose 1-phosphate <=> Glycerone-phosphate + L-Lactaldehyde | cytosol | 4.1.2.19 | CCZ86714.1 | -
GDP-L-fucose:NADP+ 4-oxidoreductase (3,5-epimerizing) | GDP-L-fucose + NADP <=> NADPH + H+ + GDP-4-dehydro-D-rhamnose | cytosol | 1.1.1.271 | CCZ87121.1 | -
L-fucose aldose-ketose-isomerase | L-Fucose <=> L-Fuculose | cytosol | 5.3.1.25, 5.3.1.3 | CCZ87770.1 | -
L-Rhamnose ketol-isomerase | L-Rhamnose <=> L-Rhamnulose | cytosol | 5.3.1.14 | CCZ86716.1 | -
ATP:L-rhamnulose 1-phosphotransferase | L-Rhamnulose + ATP => L-Rhamnulose 1-phosphate + ADP + H+ | cytosol | 2.7.1.5 | CCZ86717.1 | -
L-Rhamnose ketol-isomerase | beta-L-Rhamnose <=> L-Rhamnulose | cytosol | 5.3.1.14 | CCZ86716.1 | -
L-Rhamnose ketol-isomerase | alpha-L-Rhamnose <=> L-Rhamnulose | cytosol | 5.3.1.14 | CCZ86716.1 | -
D-Mannose 6-phosphate 1,6-phosphomutase | D-mannose-6-phosphate <=> D-Mannose1-phosphate | cytosol | 5.4.2.8 | CCZ88028.1 | -
GTP:alpha-D-mannose-1-phosphate guanylyltransferase | D-Mannose1-phosphate + GTP => PPi + GDP-mannose | cytosol | 2.7.7.13 | CCZ87715.1 or CCZ86577.1 | -
GDP-mannose 4,6-hydro-lyase (GDP-4-dehydro-6-deoxy-D-mannose-forming) | GDP-mannose => H2O + GDP-4-dehydro-D-rhamnose | cytosol | 4.2.1.47 | CCZ87122.1 | -
GDP:D-mannose-1-phosphate guanylyltransferase | GDP + D-Mannose1-phosphate => Phosphate + GDP-mannose | cytosol | 2.7.7.22 | CCZ87715.1 or CCZ86577.1 | -